AGORA2 Bacillus cereus VD115: Plant polysaccharide degradation
Organism: Bacillus cereus VD115
6 reactions and 5 genes.

reaction | equation | compartment | EC | gene rule | PMID
ABGAFT: UDP-apiose:apigenin 7-O-beta-D-glucoside 2-O-beta-D-apiofuranosyltransferase | Apigenin 7-O-beta-D-glucoside + UDP-apiose <=> Apigenin 7-O-[beta-D-apiosyl-(1->2)-beta-D-glucoside] + H+ + UDP | cytosol | - | IIO_RS02790 | -
GAAT: UDP-alpha-D-glucose:glycogenin alpha-D-glucosyltransferase | Glycogenin + UDPglucose <=> alpha-D-Glucosylglycogenin + H+ + UDP | cytosol | - | IIO_RS24095 | -
KESTOASEe: Beta-2-1 fructan degradation, extracellular | 2 H2O + Kestose (2 fru, 1 glc inulin-type fructo-oligosaccharide) => 2 D-Fructose + D-glucose | extracellular space | 3.2.1.65 | - | -
KESTOPTASEe: Beta-2-1 fructan degradation, extracellular | 4 H2O + Kestopentaose (4 fru, 1 glc inulin-type fructo-oligosaccharide) => 4 D-Fructose + D-glucose | extracellular space | 3.2.1.65 | - | -
KESTOTTRASEe: Beta-2-1 fructan degradation, extracellular | 3 H2O + Kestotetraose (3 fru, 1 glc inulin-type fructo-oligosaccharide) => 3 D-Fructose + D-glucose | extracellular space | 3.2.1.65 | - | -
SUCR: sucrose hydrolyzing enzyme | H2O + Sucrose => D-Fructose + D-glucose | cytosol | 3.2.1.26 | WP_001044713.1 or IIO_RS04795 or WP_000415198.1 | -

Genes: IIO_RS02790, IIO_RS24095, WP_001044713.1, IIO_RS04795, WP_000415198.1